Phosphatidylethanolamine Biosynthesis PE(20:4(8Z,11Z,14Z,17Z)/20:1(11Z)) (SMP0015590, PW016462)

Organism: Homo sapiens
Category: Metabolic

Description:
Phosphatidylethanolamines (PE) are a class of phospholipids that incorporate a phosphoric acid headgroup into a diacylglycerol backbone. They are the second most abundant phospholipid in eukaryotic cell membranes, and contrary to phosphatidylcholine, it is concentrated with phosphatidylserine in the cell membrane's inner leaflet. In Homo sapiens, there exist two phosphatidylethanolamine biosynthesis pathways. In the visualization, all enzymes that are dark green in colour are membrane-localized. The first pathway synthesizes phosphatidylethanolamine from ethanolamine via the Kennedy pathway. First, the cytosol-localized enzyme choline/ethanolamine kinase catalyzes the conversion of choline into phosphocholine. Second, choline-phosphate cytidylyltransferase, localized to the endoplasmic reticulum membrane, catalyzes the conversion of phosphocholine to CDP-choline. Last, choline/ethanolaminephosphotransferase catalyzes phosphatidylcholine biosynthesis from CDP-choline. It requires either magnesium or manganese ions as cofactors. Phosphatidylethanolamine is also synthesized from phosphatidylserine at the mitochondrial inner membrane by phosphatidylserine decarboxylase. Phosphatidylserine, itself, is synthesized using a base-exchange reaction with phosphatidylcholine. This reaction is catalyzed by phosphatidylserine synthase which is located in the endoplasmic reticulum membrane.

Steps:
1. PC(20:4(8Z,11Z,14Z,17Z)/20:1(11Z)) + L-Serine => PS(20:4(8Z,11Z,14Z,17Z)/20:1(11Z)) + Choline; enzyme: Phosphatidylserine synthase 1 (PTDSS1); EC 2.7.8.-
2. PS(20:4(8Z,11Z,14Z,17Z)/20:1(11Z)) => PE(20:4(8Z,11Z,14Z,17Z)/20:1(11Z)) + Carbon dioxide; enzyme: Phosphatidylserine decarboxylase proenzyme (PISD)
3. Ethanolamine + Adenosine triphosphate => Adenosine diphosphate + Hydrogen Ion + O-Phosphoethanolamine; enzyme: Choline kinase alpha (CHKA); EC 2.7.1.82
4. Cytidine triphosphate + O-Phosphoethanolamine => CDP-Ethanolamine + Pyrophosphate; enzyme: Ethanolamine-phosphate cytidylyltransferase (PCYT2); EC 2.7.7.14
5. CDP-Ethanolamine + DG(20:4(8Z,11Z,14Z,17Z)/20:1(11Z)/0:0) => Cytidine monophosphate + PE(20:4(8Z,11Z,14Z,17Z)/20:1(11Z)); enzyme: Choline/ethanolaminephosphotransferase 1 (CEPT1)

Linked pathways:
Phosphatidylcholine Biosynthesis via PC(20:4(8Z,11Z,14Z,17Z)/20:1(11Z))

Proteins:
Phosphatidylserine synthase 1 (PTDSS1, P48651); Phosphatidylserine decarboxylase proenzyme (PISD, Q9UG56); Ethanolamine-phosphate cytidylyltransferase (PCYT2, Q99447); Choline/ethanolaminephosphotransferase 1 (CEPT1, Q9Y6K0); Choline kinase alpha (CHKA, P35790)

Metabolites:
Adenosine diphosphate; Adenosine triphosphate; CDP-Ethanolamine; Carbon dioxide; Choline; Cytidine monophosphate; Cytidine triphosphate; DG(20:4(8Z,11Z,14Z,17Z)/20:1(11Z)/0:0); Ethanolamine; Hydrogen Ion; L-Serine; O-Phosphoethanolamine; PC(20:4(8Z,11Z,14Z,17Z)/20:1(11Z)); PE(20:4(8Z,11Z,14Z,17Z)/20:1(11Z)); PS(20:4(8Z,11Z,14Z,17Z)/20:1(11Z)); Pyrophosphate

References:
PMID 22791820, PMID 10893425, PMID 19915674, PMID 1618328, PMID 16554811, PMID 15489334, PMID 9083101, PMID 14702039